SRR9220460.asm1 (Gibbons-Lab/2021_microbiome_course_data): Transport, Outer Membrane
Organism: an organism or community that the file does not name
14 reactions.
The model file names no subsystems; reactions are grouped by the subsystem or pathway that their identifiers have in BiGG, VMH, KEGG or MetaCyc, so a group may be only a fragment of its pathway.

reaction | equation | compartment | EC | gene rule | PMID
3MBtex: 3-methylbutanoic acid transport via diffusion (extracellular to periplasm) | 3-Methylbutanoic acid [extracellular space] ⇌ 3-Methylbutanoic acid [periplasm] | several | - | - | -
BLAMDtex: Beta Alaninamide transport via diffusion  extracellular to periplasm | Beta Alaninamide [extracellular space] ⇌ Beta Alaninamide [periplasm] | several | - | - | -
BZALCtex: Benzyl alcohol transport via diffusion (extraorganism to periplasm) | Benzyl alcohol [periplasm] ⇌ Benzyl alcohol [extracellular space] | several | - | - | -
CARNtex: L Carnosine transport via diffusion  extracellular to periplasm | L-Carnosine [extracellular space] ⇌ L-Carnosine [periplasm] | several | - | - | -
COt_1: Co transport via diffusion (extracellular to periplasm) | Carbon monoxide [extracellular space] ⇌ Carbon monoxide [periplasm] | several | - | none (spontaneous) | -
FE3DCITtonex: Ferric-dicitrate transport via ton system (extracellular) | Fe(III)dicitrate [extracellular space] + H+ [periplasm] → Fe(III)dicitrate [periplasm] + H+ [cytosol] | several | - | - | -
FEENTERtonex: Fe-enterobactin transport via ton system (extracellular) | Fe-enterobactin [extracellular space] + H+ [periplasm] → Fe-enterobactin [periplasm] + H+ [cytosol] | several | - | - | -
MALTHXtexi: Maltohexaose transport via diffusion (extracellular to periplasm) irreversible | Maltohexaose [extracellular space] → Maltohexaose [periplasm] | several | - | - | -
MALTtexi: MaltoseMaltotriose transport via diffusion (extracellular to periplasm) irreversible | Maltose [extracellular space] → Maltose [periplasm] | several | - | - | -
N2tex: Nitrogen exchange, diffusion (extra-organism to periplasm) | Nitrogen [extracellular space] ⇌ Nitrogen [periplasm] | several | - | - | -
PPOHtex: Propanol transport via diffusion (extracellular to periplasm) | 1-Propanol [extracellular space] ⇌ 1-Propanol [periplasm] | several | - | - | -
RHA40tex: R 3 Hydroxy acid transport diffusion C40  extracellular to periplasm | (R)-3-Hydroxybutanoate [periplasm] ⇌ (R)-3-Hydroxybutanoate [extracellular space] | several | - | - | -
SALCHS4FEtonex: Salmochelin S4 Fe III transport via ton system extracellular | H+ [periplasm] + Salmochelin-S4-Fe-III [extracellular space] → H+ [cytosol] + Salmochelin-S4-Fe-III [periplasm] | several | - | - | -
TNTtex: Trinitrotoluene transport via diffusion  extracellular to periplasm  irreversible | 2 4 6 Trinitrotoluene [extracellular space] → 2 4 6 Trinitrotoluene [periplasm] | several | - | - | -